Purine metabolism in Macrococcus caseolyticus (strain JCSC5402)
Subsystem of Path2Models BMID000000140841, a genome-scale metabolic model of Macrococcus caseolyticus (strain JCSC5402). It holds 84 reactions and 86 genes.
The model assigns no subsystems; reactions are grouped by the KEGG pathway of their KEGG reaction, so a group may be only a fragment of its pathway. Arrows are two-way because the pipeline did not curate directions.

1. ATP:pyruvate 2-O-phosphotransferase (MNXR4545_i), EC 2.7.1.40
   pyruvate + ATP ⇌ H(+) + ADP + phosphoenolpyruvate  (intracellular)
   Genes: MCCL_1364 or MCCL_1120 or MetaCyc_GI03_1377_MONOMER

2. GTP:pyruvate 2-O-phosphotransferase (MNXR59149_i), EC 2.7.1.40
   H(+) + pyruvate + GTP ⇌ H(+) + GDP(2-) + phosphoenolpyruvate  (intracellular)
   Genes: MCCL_1364 or MCCL_1120

3. 2'-Deoxyguanosine 5'-diphosphate:oxidized-thioredoxin 2'-oxidoreductase (MNXR55888_i), EC 1.17.4.1
   thioredoxin + GDP(2-) ⇌ thioredoxin disulfide + H2O + dGDP  (intracellular)
   Genes: MCCL_0483 or MCCL_0484 or MetaCyc_GI03_496_MONOMER or MetaCyc_GI03_497_MONOMER

4. ATP:dGMP phosphotransferase (MNXR55214_i), EC 2.7.4.12, 2.7.4.8
   dGDP + ADP ⇌ ATP + dGMP(2-)  (intracellular)
   Genes: MCCL_0794

5. ATP:deoxyguanosine 5'-phosphotransferase (MNXR1527_i), EC 2.7.1.113, 2.7.1.74
   H(+) + dGMP(2-) + ADP ⇌ ATP + 2'-deoxyguanosine  (intracellular)
   Genes: MCCL_1851 or MCCL_1852

6. Deoxyguanosine:orthophosphate ribosyltransferase (MNXR4525_i), EC 2.4.2.1, 2.4.2.4
   guanine + 2-deoxy-alpha-D-ribose 1-phosphate(2-) ⇌ 2'-deoxyguanosine + phosphate  (intracellular)
   Genes: MCCL_0129 or MetaCyc_GI03_131_MONOMER

7. 2'-Deoxyguanosine 5'-monophosphate phosphohydrolase (MNXR3881_i), EC 3.1.3.2, 3.1.3.31, 3.1.3.5, 3.1.3.6, 3.6.1.11
   H2O + dGMP(2-) ⇌ 2'-deoxyguanosine + phosphate  (intracellular)
   Genes: MCCL_1852

8. 2'-Deoxyguanosine 5'-triphosphate diphosphohydrolase (MNXR3894_i), EC 3.5.4.25, 3.6.1.-, 3.6.1.19, 3.6.1.23, 3.6.1.55, 3.6.1.56
   H2O + dGTP(3-) ⇌ H(+) + diphosphate(3-) + dGMP(2-)  (intracellular)
   Genes: MCCL_1314

9. 5-phosphoribosylamine:diphosphate phospho-alpha-D-ribosyltransferase (glutamate-amidating) (MNXR55597_i), EC 2.4.2.14
   H2O + L-glutamine zwitterion + 5-phosphoribosyl diphosphate ⇌ diphosphate(3-) + 5-phosphonato-D-ribosylaminium(1-) + L-glutamate  (intracellular)
   Genes: MCCL_0693 or MetaCyc_GI03_706_MONOMER

10. Xanthosine-5'-phosphate:L-glutamine amido-ligase (AMP-forming) (MNXR32727_i), EC 6.3.4.1, 6.3.5.2
   H2O + 5'-xanthylate(2-) + ATP + L-glutamine zwitterion ⇌ 2 H(+) + diphosphate(3-) + GMP(3-) + AMP + L-glutamate  (intracellular)
   Genes: MCCL_1941 or MetaCyc_GI03_1942_MONOMER or MetaCyc_GI03_1996_MONOMER

11. 5'-Phosphoribosylformylglycinamide:L-glutamine amido-ligase (ADP-forming) (MNXR55855_i), EC 6.3.5.3
   H2O + ATP + L-glutamine zwitterion + N(2)-formyl-N(1)-(5-phospho-D-ribosyl)glycinamide(2-) ⇌ H(+) + 2-(Formamido)-N1-(5-prime-phosphoribosyl)acetamidine + ADP + L-glutamate + phosphate  (intracellular)
   Genes: MCCL_0691 or MCCL_0692 or MetaCyc_GI03_704_MONOMER or MetaCyc_GI03_705_MONOMER

12. 2-(Formamido)-N1-(5-phosphoribosyl)acetamidine cyclo-ligase (ADP-forming) (MNXR55853_i), EC 6.3.3.1
   H(+) + ATP + 2-(Formamido)-N1-(5-prime-phosphoribosyl)acetamidine ⇌ H(+) + 5-amino-1-(5-phosphonato-D-ribosyl)imidazol-3-ium + ADP + phosphate  (intracellular)
   Genes: MCCL_0694 or MetaCyc_GI03_707_MONOMER

13. 5-amino-1-(5-phospho-D-ribosyl)imidazole:carbon-dioxide ligase (ADP-forming) (MNXR590_i), EC 6.3.4.18
   2 H(+) + 5-carboxylatoamino-1-(5-O-phosphonato-D-ribosyl)imidazole(3-) + ADP + phosphate ⇌ ATP + 5-amino-1-(5-phosphonato-D-ribosyl)imidazol-3-ium + bicarbonate  (intracellular)
   Genes: MCCL_0688 or MetaCyc_GI03_701_MONOMER

14. 1-(5-phospho-D-ribosyl)-5-amino-4-imidazolecarboxylate carboxy-lyase (MNXR592_i), EC 4.1.1.21
   2 H(+) + 5-amino-1-(5-phosphonato-D-ribosyl)imidazole-4-carboxylate ⇌ CO(2) + 5-amino-1-(5-phosphonato-D-ribosyl)imidazol-3-ium  (intracellular)
   Genes: MetaCyc_GI03_701_MONOMER

15. R04732 (MNXR56368_i), EC 4.1.1.-
   H(+) + CO(2) + 4-aminoimidazole ⇌ H(+) + 5-Amino-4-imidazole carboxylate  (intracellular)

16. R04857 (MNXR56136_i), EC 3.5.3.-
   H(+) + H(+) + H2O + 4-ureido-5-imidazole carboxylate ⇌ CO(2) + NH4(+) + 5-Amino-4-imidazole carboxylate  (intracellular)

17. Xanthosine-5'-phosphate:ammonia ligase (AMP-forming) (MNXR2788_i), EC 6.3.4.1, 6.3.5.2
   2 H(+) + diphosphate(3-) + GMP(3-) + AMP ⇌ NH4(+) + 5'-xanthylate(2-) + ATP  (intracellular)
   Genes: MCCL_1941 or MetaCyc_GI03_1996_MONOMER

18. Adenosine aminohydrolase (MNXR466_i), EC 3.5.4.4
   H(+) + H2O + adenosine ⇌ NH4(+) + inosine  (intracellular)

19. inosine:phosphate alpha-D-ribosyltransferase (MNXR4526_i), EC 2.4.2.1, 2.4.2.15, 2.4.2.44
   hypoxanthine + alpha-D-ribose 1-phosphate(2-) ⇌ inosine + phosphate  (intracellular)
   Genes: MCCL_0129 or MetaCyc_GI03_131_MONOMER

20. Guanine aminohydrolase (MNXR2844_i), EC 3.5.4.3
   H(+) + H2O + guanine ⇌ NH4(+) + 9H-xanthine  (intracellular)

21. Deoxyadenosine aminohydrolase (MNXR1403_i), EC 3.5.4.17, 3.5.4.4
   H(+) + H2O + 2'-deoxyadenosine ⇌ NH4(+) + 2'-deoxyinosine  (intracellular)

22. Deoxyinosine:orthophosphate ribosyltransferase (MNXR4527_i), EC 2.4.2.1, 2.4.2.4
   hypoxanthine + 2-deoxy-alpha-D-ribose 1-phosphate(2-) ⇌ phosphate + 2'-deoxyinosine  (intracellular)
   Genes: MCCL_0129 or MetaCyc_GI03_131_MONOMER

23. Xanthosine:orthophosphate ribosyltransferase (MNXR4528_i), EC 2.4.2.-, 2.4.2.1
   9H-xanthine + alpha-D-ribose 1-phosphate(2-) ⇌ xanthosine + phosphate  (intracellular)
   Genes: MCCL_0129 or MetaCyc_GI03_131_MONOMER

24. Xanthosine 5'-phosphate phosphohydrolase (MNXR3872_i), EC 3.1.3.5
   H2O + 5'-xanthylate(2-) ⇌ xanthosine + phosphate  (intracellular)

25. XMP:pyrophosphate phosphoribosyltransferase (MNXR56050_i), EC 2.4.2.22, 2.4.2.8
   9H-xanthine + 5-phosphoribosyl diphosphate ⇌ diphosphate(3-) + 5'-xanthylate(2-)  (intracellular)
   Genes: MCCL_1903 or MCCL_1944 or MetaCyc_GI03_1999_MONOMER

26. ATP:polynucleotide adenylyltransferase (MNXR59150_i), EC 2.7.7.19, 2.7.7.48, 2.7.7.6
   ATP + A 3'-phosphopolynucleotide ⇌ diphosphate(3-) + A 3'-phosphopolynucleotide  (intracellular)
   Genes: MCCL_0221 or MCCL_1783 or MCCL_1865 or MCCL_1866

27. polyribonucleotide:phosphate adenylyltransferase (MNXR59152_i), EC 2.7.7.8
   A 3'-phosphopolynucleotide + phosphate ⇌ A 3'-phosphopolynucleotide + ADP  (intracellular)
   Genes: MCCL_0864

28. polyribonucleotide:phosphate guanylyltransferase (MNXR59154_i), EC 2.7.7.8
   A 3'-phosphopolynucleotide + phosphate ⇌ GDP(2-) + A 3'-phosphopolynucleotide  (intracellular)
   Genes: MCCL_0864

29. GTP:RNA guanylyltransferase (DNA-directed) (MNXR59156_i), EC 2.7.7.48, 2.7.7.6
   A 3'-phosphopolynucleotide + GTP ⇌ diphosphate(3-) + A 3'-phosphopolynucleotide  (intracellular)
   Genes: MCCL_0221 or MCCL_1783 or MCCL_1865 or MCCL_1866

30. Deoxyadenosine 5'-triphosphate:DNA deoxynucleotidyltransferase (DNA-directed) (MNXR14582_i), EC 2.7.7.7
   diphosphate(3-) + DNA ⇌ dATP + DNA  (intracellular)
   Genes: MCCL_0002 or MCCL_0849 or MCCL_1237 or MCCL_1357 or MCCL_1369 or MCCL_1928 or MCCL_1935

31. 2'-Deoxyadenosine 5'-triphosphate:oxydized-thioredoxin 2'-oxidoreductase (MNXR4645_i), EC 1.17.4.2
   thioredoxin + ATP ⇌ thioredoxin disulfide + H2O + dATP  (intracellular)
   Genes: MCCL_1815

32. ATP:dADP phosphotransferase (MNXR55765_i), EC 2.7.4.6
   ATP + dADP ⇌ dATP + ADP  (intracellular)
   Genes: MCCL_1120 or MCCL_1364 or MetaCyc_GI03_1131_MONOMER

33. dATP:pyruvate 2-O-phosphotransferase (MNXR59224_i), EC 2.7.1.40
   pyruvate + dATP ⇌ H(+) + dADP + phosphoenolpyruvate  (intracellular)
   Genes: MCCL_1364 or MCCL_1120

34. 2'-Deoxyadenosine 5'-diphosphate:oxidized-thioredoxin 2'-oxidoreductase (MNXR55886_i), EC 1.17.4.1
   thioredoxin + ADP ⇌ thioredoxin disulfide + H2O + dADP  (intracellular)
   Genes: MCCL_0483 or MCCL_0484

35. ATP:dAMP phosphotransferase (MNXR55198_i), EC 2.7.4.11, 2.7.4.3
   dADP + ADP ⇌ ATP + dAMP  (intracellular)
   Genes: MCCL_0216

36. ATP:deoxyadenosine 5'-phosphotransferase (MNXR1405_i), EC 2.7.1.74, 2.7.1.76
   H(+) + dAMP + ADP ⇌ ATP + 2'-deoxyadenosine  (intracellular)
   Genes: MCCL_1852 or MetaCyc_GI03_1902_MONOMER

37. Deoxyadenosine:orthophosphate ribosyltransferase (MNXR4523_i), EC 2.4.2.1, 2.4.2.4
   adenine + 2-deoxy-alpha-D-ribose 1-phosphate(2-) ⇌ 2'-deoxyadenosine + phosphate  (intracellular)
   Genes: MCCL_0129 or MetaCyc_GI03_131_MONOMER

38. 2'-Deoxyadenosine 5'-monophosphate phosphohydrolase (MNXR3879_i), EC 3.1.3.5
   H2O + dAMP ⇌ 2'-deoxyadenosine + phosphate  (intracellular)
   Genes: MCCL_1852

39. 2'-Deoxyguanosine 5'-triphosphate:oxydized-thioredoxin 2'-oxidoreductase (MNXR4647_i), EC 1.17.4.2
   thioredoxin + GTP ⇌ thioredoxin disulfide + H2O + dGTP(3-)  (intracellular)
   Genes: MCCL_1815

40. ATP:dGDP phosphotransferase (MNXR55762_i), EC 2.7.4.6
   H(+) + ATP + dGDP ⇌ dGTP(3-) + ADP  (intracellular)
   Genes: MCCL_1120 or MCCL_1364 or MetaCyc_GI03_1131_MONOMER

41. Deoxyguanosine 5'-triphosphate:DNA deoxynucleotidyltransferase (DNA-directed) (MNXR14583_i), EC 2.7.7.7
   diphosphate(3-) + DNA ⇌ dGTP(3-) + DNA  (intracellular)
   Genes: MCCL_0002 or MCCL_0849 or MCCL_1237 or MCCL_1357 or MCCL_1369 or MCCL_1928 or MCCL_1935

42. dGTP:pyruvate 2-O-phosphotransferase (MNXR59293_i), EC 2.7.1.40
   pyruvate + dGTP(3-) ⇌ H(+) + dGDP + phosphoenolpyruvate  (intracellular)
   Genes: MCCL_1364 or MCCL_1120

43. AMP:diphosphate phospho-D-ribosyltransferase (MNXR54984_i), EC 2.4.2.7, 2.4.2.8
   adenine + 5-phosphoribosyl diphosphate ⇌ diphosphate(3-) + AMP  (intracellular)
   Genes: MCCL_1272 or MetaCyc_GI03_1284_MONOMER

44. IMP:diphosphate phospho-D-ribosyltransferase (MNXR55640_i), EC 2.4.2.8
   hypoxanthine + 5-phosphoribosyl diphosphate ⇌ diphosphate(3-) + IMP(2-)  (intracellular)
   Genes: MCCL_1903 or MetaCyc_GI03_1954_MONOMER or MetaCyc_GI03_1999_MONOMER

45. IMP:L-aspartate ligase (GDP-forming) (MNXR54990_i), EC 6.3.4.4
   H(+) + IMP(2-) + L-aspartate(1-) + GTP ⇌ 2 H(+) + GDP(2-) + N(6)-(1,2-dicarboxylatoethyl)-AMP(4-) + phosphate  (intracellular)
   Genes: MCCL_0019 or MetaCyc_GI03_19_MONOMER

46. N6-(1,2-dicarboxyethyl)AMP AMP-lyase (fumarate-forming) (MNXR514_i), EC 4.3.2.2
   AMP + fumarate(2-) ⇌ N(6)-(1,2-dicarboxylatoethyl)-AMP(4-)  (intracellular)
   Genes: MCCL_1646 or MetaCyc_GI03_1690_MONOMER

47. ATP:GMP phosphotransferase (MNXR55568_i), EC 2.7.4.8
   H(+) + GMP(3-) + ATP ⇌ GDP(2-) + ADP  (intracellular)
   Genes: MCCL_0794 or MetaCyc_GI03_806_MONOMER

48. ATP:GDP phosphotransferase (MNXR55757_i), EC 2.7.4.6, 2.7.4.8
   H(+) + GTP + ADP ⇌ ATP + GDP(2-)  (intracellular)
   Genes: MCCL_1120 or MCCL_1364 or MetaCyc_GI03_1131_MONOMER

49. guanosine-3',5'-bis(diphosphate) 3'-diphosphohydrolase (MNXR55843_i), EC 3.1.7.2
   H(+) + guanosine 3',5'-bis(diphosphate) + H2O ⇌ diphosphate(3-) + GDP(2-)  (intracellular)
   Genes: MetaCyc_GI03_1283_MONOMER

50. GTP phosphohydrolase (MNXR55786_i), EC 3.6.1.15, 3.6.1.3, 3.6.1.5, 3.6.5.-, 3.6.5.1, 3.6.5.2, 3.6.5.3, 3.6.5.4, 3.6.5.5, 3.6.5.6, 3.6.5.n1
   H(+) + H2O + GTP ⇌ H(+) + GDP(2-) + phosphate  (intracellular)
   Genes: MetaCyc_GI03_1294_MONOMER or MetaCyc_GI03_1327_MONOMER or MetaCyc_GI03_831_MONOMER

51. GMP:diphosphate 5-phospho-alpha-D-ribosyltransferase (MNXR55611_i), EC 2.4.2.22, 2.4.2.7, 2.4.2.8
   guanine + 5-phosphoribosyl diphosphate ⇌ diphosphate(3-) + GMP(3-)  (intracellular)
   Genes: MCCL_1903 or MCCL_1944 or MCCL_1272 or MetaCyc_GI03_1954_MONOMER or MetaCyc_GI03_1999_MONOMER

52. GTP diphosphohydrolase (diphosphate-forming) (MNXR3897_i), EC 3.5.4.25, 3.6.1.19, 3.6.1.55, 3.6.1.8, 3.6.1.9
   H2O + GTP ⇌ H(+) + diphosphate(3-) + GMP(3-)  (intracellular)
   Genes: MCCL_1314

53. Guanosine 5'-monophosphate phosphohydrolase (MNXR3882_i), EC 3.1.3.1, 3.1.3.2, 3.1.3.25, 3.1.3.31, 3.1.3.5, 3.1.3.6, 3.6.1.11
   guanosine + phosphate ⇌ GMP(3-) + H2O  (intracellular)
   Genes: MetaCyc_GI03_572_MONOMER

54. Inosine 5'-triphosphate pyrophosphohydrolase (MNXR3904_i), EC 3.6.1.-, 3.6.1.19, 3.6.1.8
   H2O + ITP(3-) ⇌ H(+) + diphosphate(3-) + IMP(2-)  (intracellular)
   Genes: MCCL_1314

55. IMP:NAD+ oxidoreductase (MNXR3100_i), EC 1.1.1.205
   H(+) + NADH(2-) + 5'-xanthylate(2-) ⇌ IMP(2-) + H2O + NAD(+)  (intracellular)
   Genes: MCCL_1942 or MetaCyc_GI03_1997_MONOMER

56. IMP 1,2-hydrolase (decyclizing) (MNXR3099_i), EC 2.1.2.3, 3.5.4.10
   IMP(2-) + H2O ⇌ 5-formamido-1-(5-phospho-D-ribosyl)imidazole-4-carboxamide(2-)  (intracellular)
   Genes: MCCL_0696 or MetaCyc_GI03_709_MONOMER

57. 10-Formyltetrahydrofolate:5'-phosphoribosyl-5-amino-4-imidazolecarboxamide formyltransferase (MNXR588_i), EC 2.1.2.3
   10-formyltetrahydrofolate(2-) + 5-amino-1-(5-phospho-D-ribosyl)imidazole-4-carboxamide(2-) ⇌ 5-formamido-1-(5-phospho-D-ribosyl)imidazole-4-carboxamide(2-) + (6S)-5,6,7,8-tetrahydrofolate  (intracellular)
   Genes: MCCL_0696 or MCCL_0695 or MCCL_1408 or MetaCyc_GI03_709_MONOMER

58. 5-formaminoimidazole-4-carboxamide-1-beta-D-ribofuranosyl 5'-monophosphate synthetase (MNXR589_i), EC 6.3.4.-
   ATP + 5-amino-1-(5-phospho-D-ribosyl)imidazole-4-carboxamide(2-) + formate ⇌ 5-formamido-1-(5-phospho-D-ribosyl)imidazole-4-carboxamide(2-) + ADP + phosphate  (intracellular)
   Genes: MCCL_0696

59. 10-Formyltetrahydrofolate:5'-phosphoribosylglycinamide formyltransferase (MNXR2551_i), EC 2.1.2.2
   H(+) + N(2)-formyl-N(1)-(5-phospho-D-ribosyl)glycinamide(2-) + (6S)-5,6,7,8-tetrahydrofolate ⇌ 10-formyltetrahydrofolate(2-) + N(1)-(5-phospho-D-ribosyl)glycinamide(1-)  (intracellular)
   Genes: MCCL_0695 or MCCL_0696 or MCCL_1408 or MetaCyc_GI03_708_MONOMER

60. 5-Phospho-D-ribosylamine:glycine ligase (ADP-forming) (MNXR4421_i), EC 6.3.4.13
   H(+) + N(1)-(5-phospho-D-ribosyl)glycinamide(1-) + ADP + phosphate ⇌ glycine + ATP + 5-phosphonato-D-ribosylaminium(1-)  (intracellular)
   Genes: MCCL_0697 or MetaCyc_GI03_710_MONOMER

61. 5-Formiminotetrahydrofolate:glycine N-formiminotransferase (MNXR6198_i), EC 2.1.2.4
   glycine + 5-formimidoyltetrahydrofolate(2-) ⇌ N-formimidoylglycine zwitterion + (6S)-5,6,7,8-tetrahydrofolate  (intracellular)
   Genes: MetaCyc_GI03_662_MONOMER

62. 5'-Inosinate phosphoribohydrolase (MNXR56494_i), EC 3.2.2.12
   hypoxanthine + D-ribose 5-phosphate ⇌ IMP(2-) + H2O  (intracellular)
   Genes: MCCL_1903

63. XTP pyrophosphohydrolase (MNXR3896_i), EC 3.6.1.-, 3.6.1.19
   H(+) + diphosphate(3-) + 5'-xanthylate(2-) ⇌ XTP(3-) + H2O  (intracellular)
   Genes: MCCL_1314

64. 2'-Deoxyinosine-5'-triphosphate pyrophosphohydrolase (MNXR55792_i), EC 3.6.1.-, 3.6.1.19
   dITP + H2O ⇌ H(+) + diphosphate(3-) + dIMP  (intracellular)
   Genes: MCCL_1314

65. 1-(5'-Phosphoribosyl)-5-amino-4-imidazolecarboxamide:pyrophosphate phosphoribosyltransferase (MNXR54985_i), EC 2.4.2.7
   5-phosphoribosyl diphosphate + 5-amino-4-imidazolecarboxyamide ⇌ diphosphate(3-) + 5-amino-1-(5-phospho-D-ribosyl)imidazole-4-carboxamide(2-)  (intracellular)
   Genes: MCCL_1272

66. 1-(5'-Phosphoribosyl)-5-amino-4-(N-succinocarboxamide)-imidazole AMP-lyase (MNXR515_i), EC 4.3.2.2
   (2S)-2-[5-amino-1-(5-O-phosphonato-beta-D-ribosyl)imidazole-4-carboxamido]succinate ⇌ 5-amino-1-(5-phospho-D-ribosyl)imidazole-4-carboxamide(2-) + fumarate(2-)  (intracellular)
   Genes: MCCL_1646 or MetaCyc_GI03_1690_MONOMER

67. R02141 (MNXR56288_i), EC 3.5.2.-
   H(+) + 4-ureido-5-imidazole carboxylate ⇌ 9H-xanthine + H2O  (intracellular)

68. ATP:D-ribose-5-phosphate diphosphotransferase (MNXR55861_i), EC 2.7.6.1
   H(+) + AMP + 5-phosphoribosyl diphosphate ⇌ ATP + D-ribose 5-phosphate  (intracellular)
   Genes: MCCL_1912 or MetaCyc_GI03_1963_MONOMER

69. D-Ribose 1,5-phosphomutase (MNXR55844_i), EC 5.4.2.2, 5.4.2.7
   alpha-D-ribose 1-phosphate(2-) ⇌ D-ribose 5-phosphate  (intracellular)
   Genes: MCCL_1794 or MetaCyc_GI03_1844_MONOMER

70. ADP-ribose ribophosphohydrolase (MNXR54983_i), EC 3.6.1.-, 3.6.1.13, 3.6.1.21, 3.6.1.53
   H2O + ADP-D-ribose ⇌ 2 H(+) + AMP + D-ribose 5-phosphate  (intracellular)
   Genes: MCCL_1148 or MetaCyc_GI03_1159_MONOMER

71. 1-(5-Phosphoribosyl)-5-amino-4-carboxyimidazole:L-aspartate ligase (ADP-forming) (MNXR4425_i), EC 6.3.2.6
   H(+) + (2S)-2-[5-amino-1-(5-O-phosphonato-beta-D-ribosyl)imidazole-4-carboxamido]succinate + ADP + phosphate ⇌ ATP + L-aspartate(1-) + 5-amino-1-(5-phosphonato-D-ribosyl)imidazole-4-carboxylate  (intracellular)
   Genes: MCCL_0689 or MetaCyc_GI03_702_MONOMER

72. 5-carboxyamino-1-(5-phospho-D-ribosyl)imidazole carboxymutase (MNXR591_i), EC 5.4.99.18
   5-amino-1-(5-phosphonato-D-ribosyl)imidazole-4-carboxylate ⇌ 5-carboxylatoamino-1-(5-O-phosphonato-D-ribosyl)imidazole(3-)  (intracellular)
   Genes: MCCL_0687 or MetaCyc_GI03_700_MONOMER

73. ATP:ADP phosphatransferase (MNXR883_i), EC 2.4.2.12, 2.7.4.6, 3.6.4.10
   ATP + ADP ⇌ ATP + ADP  (intracellular)
   Genes: MCCL_1120 or MCCL_1364

74. ATP:AMP phosphotransferase (MNXR479_i), EC 2.7.4.3
   AMP + ATP ⇌ 2 ADP  (intracellular)
   Genes: MCCL_0216 or MetaCyc_GI03_218_MONOMER

75. ATP:IDP phosphotransferase (MNXR55766_i), EC 2.7.4.6
   H(+) + ATP + IDP ⇌ ITP(3-) + ADP  (intracellular)
   Genes: MCCL_1120

76. guanosine 3'-diphosphate 5'-triphosphate 5'-phosphohydrolase (MNXR55609_i), EC 3.6.1.11, 3.6.1.40
   2 H(+) + guanosine 3',5'-bis(diphosphate) + phosphate ⇌ H(+) + guanosine 3'-diphosphate 5'-triphosphate + H2O  (intracellular)
   Genes: MCCL_1576 or MetaCyc_GI03_1595_MONOMER

77. ATP:GTP 3'-diphosphotransferase (MNXR55610_i), EC 2.7.6.5
   H(+) + AMP + guanosine 3'-diphosphate 5'-triphosphate ⇌ ATP + GTP  (intracellular)
   Genes: MCCL_0620 or MCCL_1271 or MetaCyc_GI03_629_MONOMER or MetaCyc_GI03_633_MONOMER or MetaCyc_GI03_1283_MONOMER

78. ATP:dIDP phosphotransferase (MNXR55758_i), EC 2.7.4.6
   dIDP + ATP ⇌ dITP + ADP  (intracellular)
   Genes: MCCL_1120

79. ATP:adenosine 5'-phosphotransferase (MNXR486_i), EC 2.7.1.20, 2.7.1.74
   H(+) + AMP + ADP ⇌ adenosine + ATP  (intracellular)
   Genes: MCCL_1852

80. Adenosine:phosphate alpha-D-ribosyltransferase (MNXR4522_i), EC 2.4.2.1, 2.4.2.28
   adenosine + phosphate ⇌ adenine + alpha-D-ribose 1-phosphate(2-)  (intracellular)
   Genes: MCCL_0129 or MetaCyc_GI03_131_MONOMER

81. Adenosine ribohydrolase (MNXR56080_i), EC 3.2.2.1, 3.2.2.7, 3.2.2.8
   H2O + adenosine ⇌ adenine + beta-D-ribose  (intracellular)
   Genes: MCCL_0129

82. guanosine:phosphate alpha-D-ribosyltransferase (MNXR4524_i), EC 2.4.2.1, 2.4.2.15
   guanine + alpha-D-ribose 1-phosphate(2-) ⇌ guanosine + phosphate  (intracellular)
   Genes: MCCL_0129

83. Adenosine 5'-monophosphate phosphohydrolase (MNXR3880_i), EC 3.1.3.1, 3.1.3.2, 3.1.3.31, 3.1.3.5, 3.1.3.6, 3.6.1.11, 3.6.1.5, 3.6.1.9
   adenosine + phosphate ⇌ AMP + H2O  (intracellular)
   Genes: MCCL_1852

84. ATP phosphohydrolase (MNXR892_i), EC 3.6.3.6
   H2O + ATP ⇌ H(+) + ADP + phosphate  (intracellular)
   Genes: MetaCyc_GI03_1327_MONOMER or MetaCyc_GI03_1676_MONOMER